Reactions with no subsystem in Escherichia coli O103:H2 (strain 12009 / EHEC) (part 6 of 6)
Subsystem of Path2Models BMID000000141519, a genome-scale metabolic model of Escherichia coli O103:H2 (strain 12009 / EHEC). It holds 898 reactions and 641 genes.

- UDP + a N-acetyl-D-glucosaminyl-lipopolysaccharide ⇌ a lipopolysaccharide + UDP-N-acetyl-alpha-D-glucosamine(2-) in the intracellular. MNXR61584_i (EC 2.4.1.56), encoded by MetaCyc_GJA9_4723_MONOMER.
- H(+) + UDP + N-acetyl-β-D-glucosaminyl-1,6-β-D-galactosyl-1,4-N-acetyl-D-glucosaminyl-[glycoprotein] ⇌ UDP-N-acetyl-alpha-D-glucosamine(2-) + β-D-galactosyl-1,4-N-acetyl-β-D-glucosaminyl-[glycoprotein] in the intracellular. MNXR61538_i (EC 2.4.1.150), encoded by MetaCyc_GJA9_93_MONOMER.
- 4 H2O + 2 a peptidoglycan dimer (mycobacteria) ⇌ H(+) + a peptidoglycan with L,D cross-links (mycobacteria) + 4 D-alanine zwitterion + ω, mono-trans,octa-cis-decaprenyl diphosphate in the intracellular. MNXR21181_i, no gene assigned.
- D-alanine zwitterion + UDP-N-acetylmuramoyl-L-alanyl-D-glutamyl-meso-2,6-diaminoheptanedioate-D-alanine(4-) ⇌ UDP-N-acetylmuramoyl-L-alanyl-D-glutamyl-6-carboxy-L-lysyl-D-alanyl-D-alanine + H2O in the intracellular. UDP-N-acetylmuramoyl-L-alanyl-D-glutamyl-6-carboxy-L-lysyl-D-alanyl-D-alanine carboxypeptidase (EC 3.4.17.8), encoded by MetaCyc_GJA9_361_MONOMER or MetaCyc_GJA9_652_MONOMER or MetaCyc_GJA9_912_MONOMER or MetaCyc_GJA9_2569_MONOMER or MetaCyc_GJA9_4066_MONOMER or MetaCyc_GJA9_5133_MONOMER. KEGG R08850.
- a peptidoglycan dimer (meso-diaminopimelate containing) + 2 H2O ⇌ a peptidoglycan with D,D cross-links (meso-diaminopimelate containing) + 2 D-alanine zwitterion + Undecaprenyl diphosphate in the intracellular. MNXR62348_i (EC 3.4.16.4), encoded by MetaCyc_GJA9_361_MONOMER or MetaCyc_GJA9_652_MONOMER or MetaCyc_GJA9_912_MONOMER or MetaCyc_GJA9_2569_MONOMER or MetaCyc_GJA9_4066_MONOMER or MetaCyc_GJA9_5133_MONOMER.
- H(+) + a peptidoglycan with D,D cross-link (E. faecium) + 4 D-alanine zwitterion + Undecaprenyl diphosphate ⇌ 2 a peptidoglycan dimer (E. faeciums) + 3 H2O in the intracellular. MNXR62358_i (EC 3.4.16.4), encoded by MetaCyc_GJA9_361_MONOMER or MetaCyc_GJA9_652_MONOMER or MetaCyc_GJA9_912_MONOMER or MetaCyc_GJA9_2569_MONOMER or MetaCyc_GJA9_4066_MONOMER or MetaCyc_GJA9_5133_MONOMER.
- D-alanine zwitterion + a N-acetylglucosamine--N-acetylmuramyl-(tetrapeptide) pyrophosphoryl-undecaprenol ⇌ a lipid II + H2O in the intracellular. MNXR19851_i (EC 3.4.16.4), encoded by MetaCyc_GJA9_361_MONOMER or MetaCyc_GJA9_652_MONOMER or MetaCyc_GJA9_912_MONOMER or MetaCyc_GJA9_2569_MONOMER or MetaCyc_GJA9_4066_MONOMER or MetaCyc_GJA9_5133_MONOMER.
- H(+) + a peptidoglycan with D,D cross-link (S. aureus) + 4 D-alanine zwitterion + Undecaprenyl diphosphate ⇌ 2 a peptidoglycan dimer (S. aureus) + 3 H2O in the intracellular. MNXR62278_i (EC 3.4.16.4), encoded by MetaCyc_GJA9_361_MONOMER or MetaCyc_GJA9_652_MONOMER or MetaCyc_GJA9_912_MONOMER or MetaCyc_GJA9_2569_MONOMER or MetaCyc_GJA9_4066_MONOMER or MetaCyc_GJA9_5133_MONOMER.
- D-alanine zwitterion + UDP-N-acetylmuramoyl-L-alanyl-γ-D-glutamyl-L-lysyl-D-alanine ⇌ UDP-N-acetylmuramoyl-L-alanyl-gamma-D-glutamyl-L-lysyl-D-alanyl-D-alanine(3-) + H2O in the intracellular. MNXR35070_i (EC 3.4.17.14), encoded by MetaCyc_GJA9_652_MONOMER or MetaCyc_GJA9_912_MONOMER or MetaCyc_GJA9_2569_MONOMER or MetaCyc_GJA9_4066_MONOMER.
- H(+) + UDP-N-acetylmuramoyl-L-alanyl-gamma-D-glutamyl-L-lysyl-D-alanyl-D-alanine(3-) + ADP + phosphate ⇌ ATP + D-alanyl-D-alanine + UDP-N-acetylmuramoyl-L-alanyl-D-gamma-glutamyl-L-lysine(3-) in the intracellular. MNXR26369_i (EC 6.3.2.10), encoded by MetaCyc_GJA9_89_MONOMER.
- undecaprenyldiphosphonato-N-acetyl-(N-acetylglucosaminyl)muramoyl-L-alanyl-gamma-D-glutamyl-L-lysyl-D-alanyl-D-alanine + peptidoglycan ⇌ peptidoglycan + Undecaprenyl diphosphate in the intracellular. MNXR61525_i (EC 2.4.1.129), no gene assigned.
- H2O + peptidoglycan ⇌ N-acetyl-D-glucosamine + a peptidoglycan with cleaved N-acetyl-glucosamine in the intracellular. MNXR61699_i (EC 3.2.1.17), encoded by MetaCyc_GJA9_1159_MONOMER.
- H2O + beta-D-GlcpNAc-(1->4)-beta-D-GlcpNAc-(1->4)-beta-D-GlcpNAc ⇌ N-acetyl-D-glucosamine + N,N'-diacetylchitobiose in the intracellular. MNXR62645_i (EC 3.2.1.52), encoded by MetaCyc_GJA9_1187_MONOMER.
- H(+) + a peptidoglycan dimer (meso-diaminopimelate containing) + Undecaprenyl diphosphate ⇌ 2 N-acetylmuramoyl-L-alanyl-D-glutamyl-meso-2,6-diaminopimelyl-D-alanyl-D-alanine-diphosphoundecaprenyl-N-acetylglucosamine in the intracellular. MNXR63920_i (EC 2.4.1.129), encoded by MetaCyc_GJA9_4092_MONOMER.
- Ubiquinone-8 + sn-glycerol 3-phosphate(2-) ⇌ ubiquinol-8 + glycerone phosphate in the intracellular. MNXR55516_i (EC 1.1.5.3, 1.1.99.5), encoded by MetaCyc_GJA9_2798_MONOMER or MetaCyc_GJA9_4290_MONOMER.
- sn-glycerol 1-phosphate(2-) + a diacylglycerol prolipoprotein ⇌ a prolipoprotein + sn-glycerol 3-phosphate(2-) in the intracellular. MNXR63856_i, encoded by MetaCyc_GJA9_3506_MONOMER.
- a prolipoprotein + H2O ⇌ a cleaved lipoprotein signal peptide + lipoprotein in the intracellular. MNXR61799_i (EC 3.4.23.36), encoded by MetaCyc_GJA9_28_MONOMER or MetaCyc_GJA9_3248_MONOMER or MetaCyc_GJA9_4200_MONOMER.
- hexadecanedioyl-CoA: C37H60N7O19P3S + sn-glycerol 3-phosphate(2-) ⇌ CoA + 1-C16:0-DCA-2-LPA: C19H35O9P in the intracellular. RXN-13805, encoded by MetaCyc_GJA9_4973_MONOMER.
- 2 a biotinylated [BCCP monomer] ⇌ a biotinylated [BCCP dimer] in the intracellular. MNXR22800_i, no gene assigned.
- L-canavanine + fumarate(2-) ⇌ canavaninosuccinate in the intracellular. MNXR22505_i (EC 4.3.2.1), encoded by MetaCyc_GJA9_4885_MONOMER.
- H2O + a trans-2-enoyl-CoA ⇌ a (3R)-3-hydroxyacyl-CoA in the intracellular. MNXR22911_i (EC 4.2.1.119), encoded by MetaCyc_GJA9_1569_MONOMER or MetaCyc_GJA9_4473_MONOMER.
- a cis-2-enoyl-CoA + H2O ⇌ a (3R)-3-hydroxyacyl-CoA in the intracellular. MNXR22956_i (EC 4.2.1.17), encoded by MetaCyc_GJA9_1569_MONOMER or MetaCyc_GJA9_4473_MONOMER.
- a trans-2-enoyl-CoA ⇌ a trans-3-enoyl-CoA in the intracellular. MNXR22955_i (EC 5.3.3.8), encoded by MetaCyc_GJA9_4473_MONOMER.
- a cis-3-enoyl-CoA ⇌ a trans-2-enoyl-CoA in the intracellular. MNXR20332_i (EC 5.3.3.8), encoded by MetaCyc_GJA9_4473_MONOMER.
- isocitrate(3-) ⇌ citrate in the intracellular. citrate hydroxymutase (EC 4.2.1.3), encoded by ECO103_0118 or ECO103_0759 or ECO103_1439. KEGG R01324.
- (2S)-2-isopropylmalate(2-) ⇌ (2R,3S)-3-isopropylmalate(2-) in the intracellular. 3-isopropylmalate dehydratase (EC 4.2.1.33), encoded by ECO103_0074 or ECO103_0073. KEGG R10170.
- H(+) + ADP + L-ribulose 5-phosphate(2-) ⇌ ATP + L-ribulose in the intracellular. MNXR5448_i (EC 2.7.1.16), no gene assigned.
- L-ribulose ⇌ L-arabinopyranose in the intracellular. MNXR5440_i (EC 5.3.1.4), encoded by MetaCyc_GJA9_63_MONOMER.
- H(+) + dTDP + alpha-D-FucNAc4-(1->4)-beta-D-ManNAcA-(1->4)-D-GlcNAc-undecaprenyl diphosphate ⇌ beta-D-ManNAcA-(1->4)-alpha-D-GlcNAc-1-diphospho-ditrans,octacis-undecaprenol + dTDP-4-acetamido-4,6-dideoxy-D-galactose in the intracellular. MNXR61951_i (EC 2.4.1.-), encoded by MetaCyc_GJA9_4530_MONOMER.
- H(+) + L-xylulose 5-phosphate(2-) + ADP ⇌ L-xylulose + ATP in the intracellular. MNXR5721_i (EC 2.7.1.53), encoded by MetaCyc_GJA9_4821_MONOMER.
- H2O + c-di-GMP(2-) ⇌ H(+) + pGpG(3-) in the intracellular. cyclic bis(3->5')diguanylate 3-guanylylhydrolase (EC 3.1.4.52), encoded by MetaCyc_GJA9_1491_MONOMER. KEGG R08991.
- H2O + phosphatidylglycerophosphate (1-octadecenoyl(9Z), 2-palmitoyl) ⇌ phosphate + 1-18:1-2-16:0-phosphatidylglycerol in the intracellular. MNXR62919_i (EC 3.1.3.27), encoded by MetaCyc_GJA9_402_MONOMER or MetaCyc_GJA9_1483_MONOMER.
- H2O + crotonobetainyl-CoA ⇌ L-carnitinyl-CoA in the intracellular. MNXR61895_i (EC 4.2.1.-), encoded by MetaCyc_GJA9_38_MONOMER.
- beta-L-rhamnopyranose ⇌ alpha-L-rhamnopyranose in the intracellular. MNXR24256_i (EC 5.1.3.-, 5.1.3.n3), encoded by MetaCyc_GJA9_4793_MONOMER.
- (6R)-5,10-methenyltetrahydrofolate + ADP + phosphate ⇌ (6S)-5-formyltetrahydrofolate(2-) + ATP in the intracellular. MNXR2316_i (EC 6.3.3.2), encoded by MetaCyc_GJA9_3611_MONOMER.
- H2O + Asn-tRNA(Asn) ⇌ 2 H(+) + L-asparagine zwitterion + tRNA(Asn) in the intracellular. MNXR62606_i (EC 3.1.1.29), encoded by MetaCyc_GJA9_1343_MONOMER.
- D-galacturonate ⇌ D-tagaturonate in the intracellular. MNXR2850_i (EC 5.3.1.12), encoded by MetaCyc_GJA9_3970_MONOMER.
- H2O + N-substituted aminoacyl-tRNA ⇌ an N-substituted amino acid + polynucleotide in the intracellular. MNXR61873_i (EC 3.1.1.29), encoded by MetaCyc_GJA9_1343_MONOMER.
- Leu-tRNA(Leu) + protein polypeptide chain ⇌ L-leucyl-protein + polynucleotide in the intracellular. L-Leucyl-tRNA:protein leucyltransferase (EC 2.3.2.6), encoded by MetaCyc_GJA9_959_MONOMER. KEGG R03813.
- a peptidyl aminoacyl tRNA + polynucleotide ⇌ a peptidyl tRNA + alpha-aminoacyl-tRNA in the intracellular. MNXR62063_i (EC 2.3.2.12), encoded by MetaCyc_GJA9_87_MONOMER or MetaCyc_GJA9_655_MONOMER or MetaCyc_GJA9_3133_MONOMER.
- polynucleotide ⇌ tRNA containing 5,6-dihydrouridine in the intracellular. MNXR63853_i, encoded by MetaCyc_GJA9_2700_MONOMER or MetaCyc_GJA9_4137_MONOMER or MetaCyc_GJA9_4981_MONOMER.
- H(+) + N-acetyl-D-glucosamine 6-phosphate + ADP ⇌ N-acetyl-beta-D-glucosamine + ATP in the intracellular. MNXR20567_i (EC 2.7.1.59), encoded by MetaCyc_GJA9_1199_MONOMER.
- N-acetyl-beta-D-glucosamine + 1,6-anhydro-N-acetyl-beta-muramate ⇌ N-acetyl-β-D-glucosamine(anhydrous)-N-acetylmuramate + H2O in the intracellular. MNXR63890_i (EC 3.2.1.52), encoded by MetaCyc_GJA9_1187_MONOMER.
- GlcNAc-1,6-anhMurNAc-L-Ala-γ-D-Glu-DAP-D-Ala + H2O ⇌ N-acetyl-β-D-glucosamine(anhydrous)-N-acetylmuramate + L-alanyl-gamma-D-glutamyl-meso-diaminopimelate-D-alanine in the intracellular. MNXR24228_i (EC 3.5.1.28), encoded by MetaCyc_GJA9_111_MONOMER or MetaCyc_GJA9_3049_MONOMER or MetaCyc_GJA9_3495_MONOMER or MetaCyc_GJA9_5150_MONOMER.
- H(+) + phenol + sulfate ⇌ aryl sulfate + H2O in the intracellular. aryl-sulfate sulfohydrolase (EC 3.1.6.1), encoded by MetaCyc_GJA9_4644_MONOMER. KEGG R01243.
- H2O + an N-acetyl-D-galactosalaminyl-[glycoprotein] ⇌ Polysaccharide + N-acetyl-beta-D-galactosamine in the intracellular. MNXR62415_i (EC 3.2.1.52), encoded by MetaCyc_GJA9_1187_MONOMER.
- an N-acetyl-β-D-hexosaminide + H2O ⇌ an N-acetyl-β-D-hexosamine + A in the intracellular. MNXR61712_i (EC 3.2.1.52), encoded by MetaCyc_GJA9_1187_MONOMER.
- ATP + double-stranded DNA ⇌ a negatively supercoiled DNA + ADP + phosphate in the intracellular. MNXR61838_i (EC 5.99.1.3), encoded by MetaCyc_GJA9_2787_MONOMER or MetaCyc_GJA9_4624_MONOMER.
- a negatively supercoiled DNA ⇌ a relaxed DNA in the intracellular. MNXR20040_i (EC 5.99.1.2), encoded by MetaCyc_GJA9_2008_MONOMER or MetaCyc_GJA9_3828_MONOMER or MetaCyc_GJA9_3836_MONOMER or MetaCyc_GJA9_4160_MONOMER.
- ADP + phosphate + 4-(2'-carboxyphenyl)-4-oxobutyryl-CoA ⇌ CoA + 2-succinatobenzoate + ATP in the intracellular. MNXR37688_i (EC 6.2.1.26), encoded by MetaCyc_GJA9_2814_MONOMER.
- GMP(3-) + N(alpha)-acetyl-L-lysine methyl ester ⇌ N(epsilon)-(5'-guanylyl)-N(alpha)-acetyl-L-lysine methyl ester + H2O in the intracellular. MNXR63869_i (EC 3.9.1.-), encoded by MetaCyc_GJA9_1183_MONOMER.
- CoA + VC0771-MONOMER ⇌ CPLX-7944 + adenosine 3',5'-bisphosphate in the intracellular. MNXR21150_i, encoded by MetaCyc_GJA9_603_MONOMER or MetaCyc_GJA9_4611_MONOMER.
- CoA + an apo aryl-carrier protein + APO-ENTB ⇌ ENTB-CPLX + a holo aryl-carrier protein + adenosine 3',5'-bisphosphate in the intracellular. MNXR20334_i, encoded by MetaCyc_GJA9_603_MONOMER or MetaCyc_GJA9_4611_MONOMER.
- a DNA containing 6-O-methylguanine + peptidyl-cysteine ⇌ DNA (without 6-O-methylguanine) + a protein-S-methyl-L-cysteine in the intracellular. MNXR61487_i (EC 2.1.1.63), encoded by MetaCyc_GJA9_1543_MONOMER or MetaCyc_GJA9_2775_MONOMER.
- (Z)-but-2-ene-1,2,3-tricarboxylate ⇌ trans-2-methylaconitate in the intracellular. MNXR23552_i, no gene assigned.
- (S)-4,5-dihydroxypentane-2,3-dione ⇌ (2R,4S)-2-methyl-2,4-dihydroxydihydrofuran-3-one in the intracellular. MNXR62124_i, no gene assigned.
- H2O + (2R,4S)-2-methyl-2,4-dihydroxydihydrofuran-3-one ⇌ (2R,4S)-2-methyltetrahydrofuran-2,3,3,4-tetrol in the intracellular. MNXR62125_i, no gene assigned.
- H2O + adenosylcobalamin 5'-phosphate ⇌ adenosylcobalamin + phosphate in the intracellular. MNXR9339_i (EC 3.1.3.73), encoded by MetaCyc_GJA9_658_MONOMER.
- H(+) + D-glycero-beta-D-manno-heptose 1,7-bisphosphate + ADP ⇌ D-glycero-D-manno-heptose 7-phosphate + ATP in the intracellular. MNXR58824_i (EC 2.7.1.167), encoded by MetaCyc_GJA9_3863_MONOMER.
- sedoheptulose 7-phosphate(2-) ⇌ D-glycero-D-manno-heptose 7-phosphate in the intracellular. D-glycero-beta-D-manno-heptose-7-phosphate aldose-ketose-isomerase (EC 5.3.1.28), encoded by MetaCyc_GJA9_247_MONOMER. KEGG R09768.
- H2O + a protein-L-tyrosine phosphate ⇌ a [protein]-L-tyrosine + phosphate in the intracellular. MNXR20666_i (EC 3.1.3.48), encoded by MetaCyc_GJA9_1059_MONOMER or MetaCyc_GJA9_2621_MONOMER.
- double-stranded DNA ⇌ a 5'-phosphooligonucleotide in the intracellular. MNXR63859_i (EC 3.1.11.5), encoded by MetaCyc_GJA9_3497_MONOMER or MetaCyc_GJA9_3498_MONOMER or MetaCyc_GJA9_3500_MONOMER.
- double-stranded DNA ⇌ a 5' phosphodinucleotide + a 5'-phosphooligonucleotide in the intracellular. MNXR61645_i (EC 3.1.21.1), encoded by MetaCyc_GJA9_854_MONOMER or MetaCyc_GJA9_1241_MONOMER or MetaCyc_GJA9_2388_MONOMER or MetaCyc_GJA9_3651_MONOMER or MetaCyc_GJA9_4478_MONOMER or MetaCyc_GJA9_5401_MONOMER or MetaCyc_GJA9_5431_MONOMER.
- H2O + 1D-myo-inositol 6-phosphate(2-) ⇌ myo-inositol + phosphate in the intracellular. MNXR58022_i (EC 3.1.3.25), encoded by MetaCyc_GJA9_1080_MONOMER.
- myo-inositol + phosphate ⇌ 1D-myo-inositol (5)-monophosphate + H2O in the intracellular. MNXR62244_i (EC 3.1.3.25), encoded by MetaCyc_GJA9_1080_MONOMER.
- myo-inositol + D-galactosylononitol ⇌ 1D-4-O-methyl-myo-inositol + galactinol in the intracellular. MNXR63492_i (EC 2.4.1.-), encoded by MetaCyc_GJA9_2591_MONOMER.
- H2O + myo-inositol monophosphate ⇌ myo-inositol + phosphate in the intracellular. MNXR37344_i (EC 3.1.3.25), encoded by MetaCyc_GJA9_1080_MONOMER.
- H2O + 1D-myo-inositol (2) monophosphate ⇌ myo-inositol + phosphate in the intracellular. MNXR63326_i, no gene assigned.
- H2O + 3-trans,5-cis-tetradecadienoyl-CoA ⇌ H(+) + CoA + 3-trans,5-cis-tetradecadienoate in the intracellular. MNXR63918_i (EC 3.1.2.-), encoded by MetaCyc_GJA9_439_MONOMER or MetaCyc_GJA9_752_MONOMER.
- alpha-L-fucopyranose ⇌ beta-L-fucose in the intracellular. MNXR24254_i (EC 5.1.3.-, 5.1.3.n2), encoded by MetaCyc_GJA9_3462_MONOMER.
- D-lyxose ⇌ D-ribulose in the intracellular. MNXR61924_i (EC 5.3.1.3), encoded by MetaCyc_GJA9_3460_MONOMER.
- H(+) + D-ribulose 5-phosphate(2-) + ADP ⇌ ATP + D-ribulose in the intracellular. MNXR4586_i (EC 2.7.1.16, 2.7.1.47), no gene assigned.
- CMP + H2O ⇌ cytidine + phosphate in the intracellular. RXN-14026, no gene assigned.
- H(+) + GMP(3-) + adenosylcobalamin 5'-phosphate ⇌ adenosylcobinamide-GDP + alpha-ribazole 5'-phosphate(2-) in the intracellular. MNXR11325_i (EC 2.7.8.26), encoded by MetaCyc_GJA9_2534_MONOMER.
- a cis-Δ3-decenoyl-[acp] ⇌ a trans-Δ2-decenoyl-[acp] in the intracellular. MNXR20037_i (EC 5.3.3.14), encoded by MetaCyc_GJA9_1031_MONOMER.
- H2O + a (1→4)-β-D-xylan ⇌ xylotetraose in the intracellular. MNXR61727_i (EC 3.2.1.8), encoded by MetaCyc_GJA9_4604_MONOMER.
- H2O + xylotetraose ⇌ beta-D-xylose in the intracellular. MNXR61705_i (EC 3.2.1.37), encoded by MetaCyc_GJA9_2693_MONOMER.
- 4 H(+) + a trans2,cis-5-dienoyl-CoA ⇌ a trans3,cis-5-dienoyl-CoA in the intracellular. MNXR62615_i (EC 5.3.3.8), encoded by MetaCyc_GJA9_4473_MONOMER.
- trans-dodec-2-enoyl-CoA(4-) ⇌ cis-dodec-3-enoyl-CoA(4-) in the intracellular. 3-cis-Dodecenoyl-CoA delta3-cis-delta2-trans-isomerase (EC 5.3.3.8), encoded by MetaCyc_GJA9_4473_MONOMER. KEGG R04100.
- 3-trans,5-cis-tetradecadienoyl-CoA ⇌ 2-trans,5-cis-tetradecadienoyl-CoA in the intracellular. MNXR63919_i, encoded by MetaCyc_GJA9_4473_MONOMER.
- H2O + 2-trans,5-cis-tetradecadienoyl-CoA ⇌ 3-hydroxy-5-cis-tetradecenoyl-CoA in the intracellular. MNXR24269_i, encoded by MetaCyc_GJA9_1569_MONOMER or MetaCyc_GJA9_4473_MONOMER.
- a protein with correct disulfide bonds ⇌ a protein with incorrect disulfide bonds in the intracellular. MNXR20038_i (EC 5.3.4.1), encoded by MetaCyc_GJA9_626_MONOMER or MetaCyc_GJA9_3591_MONOMER or MetaCyc_GJA9_4459_MONOMER.
- trehalose-cis-keto-mono-mycolate + phosphate ⇌ 6-O-cis-keto-mycolyl-trehalose-6-phosphate + H2O in the intracellular. MNXR24435_i (EC 3.1.3.12), encoded by MetaCyc_GJA9_2216_MONOMER.
- H2O + 5-chloro-4-hydroxy-2-oxopentanoate ⇌ 5-chloro-5-deoxy-D-ribonate in the intracellular. MNXR21669_i (EC 4.2.1.-), encoded by MetaCyc_GJA9_4552_MONOMER.
- ferric (2,3-dihydroxybenzoylserine)3 ⇌ ferric enterobactin + H2O in the intracellular. MNXR24355_i, encoded by MetaCyc_GJA9_605_MONOMER.
- 3 H2O + enterobactin ⇌ 3 H(+) + 3 N-(2,3-dihydroxybenzoyl)-L-serinate in the intracellular. MNXR1900_i, encoded by MetaCyc_GJA9_605_MONOMER.
- alpha,alpha'-trehalose 6-mycolate + phosphate ⇌ 6-O-mycolyl-trehalose-6-phosphate + H2O in the intracellular. MNXR24432_i (EC 3.1.3.12), encoded by MetaCyc_GJA9_2216_MONOMER.
- a peptidoglycan polymer ⇌ a peptidoglycan polymer with GlcNAc end + a peptidoglycan polymer with 1,6-anhydromuropeptide end in the intracellular. MNXR24217_i (EC 3.2.1.-), encoded by MetaCyc_GJA9_213_MONOMER or MetaCyc_GJA9_3350_MONOMER or MetaCyc_GJA9_3472_MONOMER or MetaCyc_GJA9_3672_MONOMER.
- trehalose-trans-keto-mono-mycolate + phosphate ⇌ 6-O-trans-keto-mycolyl-trehalose-6-phosphate + H2O in the intracellular. MNXR24436_i (EC 3.1.3.12), encoded by MetaCyc_GJA9_2216_MONOMER.
- trehalose-cis-methoxy-mono-mycolate + phosphate ⇌ 6-O-cis-methoxy-mycolyl-trehalose-6-phosphate + H2O in the intracellular. MNXR24433_i (EC 3.1.3.12), encoded by MetaCyc_GJA9_2216_MONOMER.
- H(+) + 3-isopropenyl-6-oxoheptanoate ⇌ 7-hydroxy-4-isopropenyl-7-methyloxepan-2-one in the intracellular. MNXR24096_i (EC 1.14.13.105), no gene assigned.
- (S)-4,5-dihydroxypentane-2,3-dione ⇌ (2S,4S)-2-methyl-2,4-dihydroxydihydrofuran-3-one in the intracellular. MNXR20792_i, no gene assigned.
- H2O + (2S,4S)-2-methyl-2,4-dihydroxydihydrofuran-3-one ⇌ (2S,4S)-2-methyl-2,3,3,4-tetrahydroxytetrahydrofuran in the intracellular. MNXR20794_i, no gene assigned.
- trehalose-trans-methoxy-mono-mycolate + phosphate ⇌ 6-O-trans-methoxy-mycolyl-trehalose-6-phosphate + H2O in the intracellular. MNXR24434_i (EC 3.1.3.12), encoded by MetaCyc_GJA9_2216_MONOMER.
- 2-acylglycerol ⇌ a monoacylglycerol in the intracellular. MNXR63184_i, no gene assigned.
- a DNA segment ⇌ a DNA segment in reverse orientation in the intracellular. MNXR24194_i (EC 5.99.1.-), encoded by MetaCyc_GJA9_5515_MONOMER or MetaCyc_GJA9_5363_MONOMER.
- DNA combined with exogenous DNA to form a recombinational junction ⇌ resolution of recombinational junction formation of two intact strands in the intracellular. MNXR19655_i (EC 3.1.22.4), encoded by MetaCyc_GJA9_537_MONOMER or MetaCyc_GJA9_1226_MONOMER or MetaCyc_GJA9_1421_MONOMER or MetaCyc_GJA9_1741_MONOMER or MetaCyc_GJA9_2108_MONOMER or MetaCyc_GJA9_2158_MONOMER or MetaCyc_GJA9_2333_MONOMER or MetaCyc_GJA9_2408_MONOMER or MetaCyc_GJA9_2485_MONOMER or MetaCyc_GJA9_3655_MONOMER.
- 2-Hydroxy-2,4-pentadienoate ⇌ (3Z)-2-oxopent-3-enoate in the intracellular. MNXR63002_i, no gene assigned.
- ATP + cob(I)yrinate a,c-diamide ⇌ adenosylcob(III)yrinate a,c-diamide + triphosphate(4-) in the intracellular. MNXR62102_i (EC 2.5.1.17), encoded by MetaCyc_GJA9_3064_MONOMER.
- double-stranded DNA ⇌ a 5'-phosphomononucleotide + single-stranded DNA in the intracellular. MNXR63874_i (EC 3.1.11.-), encoded by MetaCyc_GJA9_2089_MONOMER.
- single-stranded DNA ⇌ a short RNA Segment in the intracellular. MNXR63873_i (EC 2.7.7.-), encoded by MetaCyc_GJA9_1278_MONOMER or MetaCyc_GJA9_2939_MONOMER or MetaCyc_GJA9_3877_MONOMER or MetaCyc_GJA9_4695_MONOMER.
- ADP + single-stranded DNA + phosphate ⇌ a supercoiled duplex DNA + ATP in the intracellular. MNXR63871_i, encoded by MetaCyc_GJA9_5500_MONOMER or MetaCyc_GJA9_863_MONOMER or MetaCyc_GJA9_2105_MONOMER or MetaCyc_GJA9_2160_MONOMER or MetaCyc_GJA9_2940_MONOMER or MetaCyc_GJA9_3418_MONOMER or MetaCyc_GJA9_3941_MONOMER or MetaCyc_GJA9_4303_MONOMER or MetaCyc_GJA9_4495_MONOMER or MetaCyc_GJA9_4673_MONOMER or MetaCyc_GJA9_4984_MONOMER or MetaCyc_GJA9_5255_MONOMER or MetaCyc_GJA9_5256_MONOMER or MetaCyc_GJA9_5260_MONOMER.
- H(+) + UDP-N-acetylmuramoyl-L-alanyl-D-gamma-glutamyl-meso-2,6-diaminoheptanedioate(4-) + ADP + phosphate ⇌ ATP + UDP-N-acetyl-alpha-D-muramate + L-Ala-D-Glu-meso-A2pm in the intracellular. MNXR56026_i (EC 6.3.2.-), encoded by MetaCyc_GJA9_5217_MONOMER.
- peptidylproline (ω = 180) ⇌ peptidylproline (ω = 0) in the intracellular. MNXR49336_i (EC 5.2.1.8), encoded by MetaCyc_GJA9_29_MONOMER or MetaCyc_GJA9_56_MONOMER or MetaCyc_GJA9_423_MONOMER or MetaCyc_GJA9_428_MONOMER or MetaCyc_GJA9_509_MONOMER or MetaCyc_GJA9_4211_MONOMER or MetaCyc_GJA9_4213_MONOMER or MetaCyc_GJA9_4228_MONOMER or MetaCyc_GJA9_4548_MONOMER or MetaCyc_GJA9_5194_MONOMER.
- H2O + salicyl-6-hydroxy-2-cyclohexene-on-oyl ⇌ H(+) + salicyl alcohol + 6-hydroxy-2-cyclohexen-one-carboxylate in the intracellular. MNXR22021_i (EC 3.1.1.1), encoded by MetaCyc_GJA9_4276_MONOMER.
- H2O + benzyl-6-hydroxy-2-cyclohexene-on-oyl ⇌ H(+) + benzyl alcohol + 6-hydroxy-2-cyclohexen-one-carboxylate in the intracellular. MNXR22022_i (EC 3.1.1.1), encoded by MetaCyc_GJA9_4276_MONOMER.
- CoA + benzyl benzoate ⇌ benzoyl-CoA + benzyl alcohol in the intracellular. benzoyl-CoA:benzyl alcohol O-benzoyltransferase (EC 2.3.1.196), no gene assigned. KEGG R09528.
- H2O + benzoyl-CoA ⇌ H(+) + CoA + benzoate in the intracellular. MNXR9766_i (EC 3.1.2.23), no gene assigned.
- H2O + benzyl benzoate ⇌ H(+) + benzoate + benzyl alcohol in the intracellular. MNXR21353_i, no gene assigned.
- a mismatched DNA base pair ⇌ a properly matched DNA base pair in the intracellular. MNXR24145_i, encoded by MetaCyc_GJA9_3385_MONOMER or MetaCyc_GJA9_3510_MONOMER or MetaCyc_GJA9_5151_MONOMER.
- beta-lactam + H2O ⇌ a substituted β-amino acid in the intracellular. beta-Lactamhydrolase (EC 3.5.2.6), encoded by MetaCyc_GJA9_361_MONOMER or MetaCyc_GJA9_5133_MONOMER. KEGG R03743.
- H2O + peptidoglycan D-alanyl-DAP crosslink ⇌ peptidoglycan tetrapeptide, glycan chain 1 + peptidoglycan tetrapeptide, glycan chain 2 in the intracellular. MNXR49853_i (EC 3.4.-.-), encoded by MetaCyc_GJA9_2695_MONOMER or MetaCyc_GJA9_2880_MONOMER or MetaCyc_GJA9_4260_MONOMER.
- H(+) + D-allose-6-phosphate + ADP ⇌ ATP + beta-D-allose in the intracellular. MNXR61867_i (EC 2.7.1.55), encoded by MetaCyc_GJA9_5020_MONOMER.
- 2 H(+) + N-ethylmaleimide ⇌ N-ethylsuccinimide in the intracellular. MNXR24195_i (EC 1.-.-.-), encoded by MetaCyc_GJA9_1838_MONOMER.
- H2O + 1,6-anhydro-N-acetyl-beta-muramate + ATP ⇌ H(+) + N-acetyl-beta-muramate 6-phosphate + ADP in the intracellular. ATP:1,6-anhydro-N-acetylmuramate 6-phosphotransferase (EC 2.7.1.170), encoded by MetaCyc_GJA9_1828_MONOMER. KEGG R09640.
- AMP + RNase II substrate with no poly-A tail ⇌ RNase II poly-A substrate mRNA in the intracellular. MNXR24324_i (EC 3.1.13.1), encoded by MetaCyc_GJA9_1492_MONOMER or MetaCyc_GJA9_1840_MONOMER or MetaCyc_GJA9_4125_MONOMER.
- a 23S rRNA pseudouridine746 ⇌ a 23S rRNA uridine746 in the intracellular. MNXR9194_i (EC 5.4.99.29), encoded by MetaCyc_GJA9_1295_MONOMER or MetaCyc_GJA9_3276_MONOMER or MetaCyc_GJA9_4950_MONOMER.
- a pseudouridine2605 in 23S rRNA ⇌ a 23S rRNA uridine2605 in the intracellular. MNXR9199_i (EC 5.4.99.22), encoded by MetaCyc_GJA9_1295_MONOMER or MetaCyc_GJA9_3276_MONOMER or MetaCyc_GJA9_4950_MONOMER.
- a 23S rRNA pseudouridine1911/1915/1917 ⇌ a 23S rRNA uridine1911/1915/1917 in the intracellular. MNXR21744_i (EC 5.4.99.23), encoded by MetaCyc_GJA9_1295_MONOMER or MetaCyc_GJA9_3276_MONOMER or MetaCyc_GJA9_4950_MONOMER.
- a 23S rRNA pseudouridine2457 ⇌ a 23S rRNA uridine2457 in the intracellular. MNXR9197_i (EC 5.4.99.20), encoded by MetaCyc_GJA9_1295_MONOMER or MetaCyc_GJA9_3276_MONOMER or MetaCyc_GJA9_4950_MONOMER.
- an epoxyqueuosine34 in tRNA ⇌ queuosine at position 34 of a tRNA in the intracellular. MNXR49556_i, encoded by MetaCyc_GJA9_5147_MONOMER.
- a 23S rRNA pseudouridine955/2504/2580 ⇌ a 23S rRNA uridine955/2504/2580 in the intracellular. MNXR21745_i (EC 5.4.99.24), encoded by MetaCyc_GJA9_1295_MONOMER or MetaCyc_GJA9_3276_MONOMER or MetaCyc_GJA9_4950_MONOMER.
- a 23S rRNA pseudouridine2604 ⇌ a uridine2604 in 23S rRNA in the intracellular. MNXR9198_i (EC 5.4.99.21), encoded by MetaCyc_GJA9_1295_MONOMER or MetaCyc_GJA9_3276_MONOMER or MetaCyc_GJA9_4950_MONOMER.
- H(+) + ADP + an N-acyl-D-mannosamine 6-phosphate ⇌ ATP + an N-acyl-D-mannosamine in the intracellular. MNXR20574_i (EC 2.7.1.60), encoded by MetaCyc_GJA9_4101_MONOMER.
- a phosphorylated isocitrate dehydrogenase + ADP ⇌ an isocitrate dehydrogenase + ATP in the intracellular. MNXR20632_i (EC 2.7.11.5), encoded by MetaCyc_GJA9_4943_MONOMER.
- a DNA containing pyrimidine dimer + H2O ⇌ a DNA containing abasic site in the intracellular. MNXR61737_i (EC 3.2.2.17), encoded by MetaCyc_GJA9_4926_MONOMER.
- D-arabinose 5-phosphate ⇌ D-ribulose 5-phosphate(2-) in the intracellular. D-arabinose-5-phosphate aldose-ketose-isomerase (EC 5.3.1.13), encoded by MetaCyc_GJA9_4081_MONOMER. KEGG R01530.
- a tRNA pseudouridine55 ⇌ a tRNA uridine55 in the intracellular. MNXR9190_i (EC 5.4.99.25), encoded by MetaCyc_GJA9_2869_MONOMER or MetaCyc_GJA9_3448_MONOMER or MetaCyc_GJA9_4050_MONOMER.
- a tRNA pseudouridine65 ⇌ a tRNA uridine65 in the intracellular. MNXR9191_i (EC 5.4.99.26), encoded by MetaCyc_GJA9_3448_MONOMER or MetaCyc_GJA9_4050_MONOMER.
- 2 H(+) + (E)-cinnamoyl-CoA(4-) ⇌ 3-phenylpropionyl-CoA in the intracellular. MNXR62091_i, no gene assigned.
- a tRNA pseudouridine13 ⇌ a tRNA uridine13 in the intracellular. MNXR9192_i (EC 5.4.99.27), encoded by MetaCyc_GJA9_3448_MONOMER or MetaCyc_GJA9_4050_MONOMER.
- a tRNA pseudouridine38-40 ⇌ a tRNA uridine38-40 in the intracellular. MNXR48354_i (EC 5.4.99.12), encoded by MetaCyc_GJA9_3448_MONOMER or MetaCyc_GJA9_4050_MONOMER.
- a tRNA pseudouridine32 ⇌ a tRNA uridine32 in the intracellular. MNXR9193_i (EC 5.4.99.28), encoded by MetaCyc_GJA9_3448_MONOMER or MetaCyc_GJA9_4050_MONOMER.
- H(+) + H2O + guanidine + (S)-1-pyrroline-5-carboxylate ⇌ H(+) + N(omega)-hydroxyarginine in the intracellular. MNXR9565_i (EC 1.14.11.34), no gene assigned.
- 3-methyladenine + a DNA containing a purinic site ⇌ a DNA with alkylated adenine + H2O in the intracellular. MNXR24216_i (EC 3.2.2.20), encoded by MetaCyc_GJA9_4852_MONOMER.
- H(+) + D-xylulose 5-phosphate(2-) + ADP ⇌ ATP + D-xylulose in the intracellular. MNXR5372_i (EC 2.7.1.17), encoded by MetaCyc_GJA9_4837_MONOMER.
- aldehydo-D-xylose ⇌ D-xylulose in the intracellular. MNXR32942_i (EC 5.3.1.5), encoded by MetaCyc_GJA9_4836_MONOMER.
- H(+) + L-xylulose 5-phosphate(2-) + ADP ⇌ L(or D)-ribulose + ATP in the intracellular. MNXR62122_i (EC 2.7.1.16), encoded by MetaCyc_GJA9_64_MONOMER.
- L-alanyl-D-glutamate ⇌ L-alanyl-L-glutamate in the intracellular. MNXR24231_i (EC 5.1.1.-, 5.1.1.n1), encoded by MetaCyc_GJA9_1532_MONOMER.
- glycine + L-tyrosine zwitterion + L-aspartate(1-) + L-lysinium(1+) + L-threonine zwitterion + L-isoleucine zwitterion + L-leucine zwitterion + L-valine zwitterion + L-argininium(1+) + L-asparagine zwitterion + glutamate(1-) + L-glutamine zwitterion + L-proline + L-histidine zwitterion + L-alanine zwitterion + L-serine + L-cysteine zwitterion + L-methionine zwitterion + L-phenylalanine + L-tryptophan zwitterion + AMP + GMP(3-) + CMP + UMP(2-) + dAMP + dGMP(2-) + dCMP(2-) + dTMP + glycogen + ATP → ADP + phosphate + biomass in the biomass. BIOMASS_REACTION, no gene assigned.
- ATP + protein polypeptide chain ⇌ a phosphoprotein + ADP in the intracellular. ATP:protein phosphotransferase (EC 2.7.1.13, 2.7.11.1, 2.7.11.10, 2.7.11.11, 2.7.11.12, 2.7.11.13, 2.7.11.17, 2.7.11.21, 2.7.11.22, 2.7.11.24, 2.7.11.25, 2.7.11.30, 2.7.11.8, 2.7.11.9, 2.7.12.1, 2.7.12.2), encoded by MetaCyc_GJA9_3618_MONOMER or MetaCyc_GJA9_5369_MONOMER. KEGG R00162.
- H2O + a phosphoprotein ⇌ protein polypeptide chain + phosphate in the intracellular. Phosphoprotein phosphohydrolase (EC 3.1.3.16), encoded by MetaCyc_GJA9_1588_MONOMER or MetaCyc_GJA9_2082_MONOMER or MetaCyc_GJA9_3386_MONOMER. KEGG R00164.
- H2O + long chain polyphosphate ⇌ long chain polyphosphate + phosphate in the intracellular. MNXR20341_i (EC 3.6.1.11), encoded by MetaCyc_GJA9_3115_MONOMER.
- ATP + long chain polyphosphate ⇌ long chain polyphosphate + ADP in the intracellular. MNXR20651_i (EC 2.7.4.1), encoded by MetaCyc_GJA9_3114_MONOMER.
- polypeptide ⇌ 2 polypeptide in the intracellular. MNXR19827_i (EC 3.4.11.-, 3.4.11.2, 3.4.21.-), encoded by MetaCyc_GJA9_162_MONOMER or MetaCyc_GJA9_4113_MONOMER or MetaCyc_GJA9_4114_MONOMER.